Microbial metabolism in diverse environments - Synechococcus sp. KORDI-52
KEGG pathway synd01120
Organism: Synechococcus sp. KORDI-52 (Prokaryotes > Bacteria > Cyanobacteriota > Synechococcus)
Genes are placed on KEGG's reference pathway by orthology. The organism may not use every step.
Class: Pathway map

[Reductive pentose phosphate cycle (Calvin cycle) (module M00165, complete in this genome)]
Step 1: CO2 + D-Ribulose 1,5-bisphosphate <=> 3-Phospho-D-glycerate. D-Ribulose 1,5-bisphosphate + CO2 + H2O <=> 2 3-Phospho-D-glycerate (R00024, EC 4.1.1.39). Catalysed by ribulose-bisphosphate carboxylase large chain: rbcL (KR52_13200); ribulose-bisphosphate carboxylase small chain: KR52_13195.
Step 2: 3-Phospho-D-glycerate <=> 3-Phospho-D-glyceroyl phosphate. ATP + 3-Phospho-D-glycerate <=> ADP + 3-Phospho-D-glyceroyl phosphate (R01512, EC 2.7.2.3). Catalysed by phosphoglycerate kinase: pgk (KR52_03645).
Step 3: 3-Phospho-D-glyceroyl phosphate <=> D-Glyceraldehyde 3-phosphate. D-Glyceraldehyde 3-phosphate + Orthophosphate + NAD+ <=> 3-Phospho-D-glyceroyl phosphate + NADH + H+ (R01061, EC 1.2.1.59). Catalysed by glyceraldehyde-3-phosphate dehydrogenase (NAD(P)+) (phosphorylating): gapA (KR52_02330). Alternatively: D-Glyceraldehyde 3-phosphate + Orthophosphate + NADP+ <=> 3-Phospho-D-glyceroyl phosphate + NADPH + H+ (R01063, EC 1.2.1.59). Catalysed by glyceraldehyde-3-phosphate dehydrogenase (NAD(P)+) (phosphorylating): gapA.
Step 4: D-Glyceraldehyde 3-phosphate <=> Glycerone phosphate (R01015, EC 5.3.1.1). Catalysed by triosephosphate isomerase (TIM): KR52_07310.
Step 5: D-Glyceraldehyde 3-phosphate + Glycerone phosphate <=> D-Fructose 1,6-bisphosphate. D-Fructose 1,6-bisphosphate <=> Glycerone phosphate + D-Glyceraldehyde 3-phosphate (R01068, EC 4.1.2.13). Catalysed by fructose-bisphosphate aldolase, class I: KR52_07050; fructose-bisphosphate aldolase, class II: KR52_07055.
Step 6: D-Fructose 1,6-bisphosphate <=> D-Fructose 6-phosphate. D-Fructose 1,6-bisphosphate + H2O <=> D-Fructose 6-phosphate + Orthophosphate (R00762, EC 3.1.3.11). Catalysed by fructose-1,6-bisphosphatase II / sedoheptulose-1,7-bisphosphatase: glpX (KR52_10420).
Step 7: D-Fructose 6-phosphate + D-Glyceraldehyde 3-phosphate <=> D-Erythrose 4-phosphate + D-Xylulose 5-phosphate (R01067, EC 2.2.1.1). Catalysed by transketolase: KR52_01830.
Step 8: D-Erythrose 4-phosphate + Glycerone phosphate <=> Sedoheptulose 1,7-bisphosphate. Sedoheptulose 1,7-bisphosphate <=> Glycerone phosphate + D-Erythrose 4-phosphate (R01829, EC 4.1.2.13). Catalysed by fructose-bisphosphate aldolase, class I: KR52_07050; fructose-bisphosphate aldolase, class II: KR52_07055.
Step 9: From the product of step 7: D-Erythrose 4-phosphate + D-Fructose 6-phosphate <=> Sedoheptulose 7-phosphate + D-Glyceraldehyde 3-phosphate. Sedoheptulose 7-phosphate + D-Glyceraldehyde 3-phosphate <=> D-Erythrose 4-phosphate + D-Fructose 6-phosphate (R08575, EC 2.2.1.2). Catalysed by transaldolase: KR52_13420.
Step 10: From the product of step 8: Sedoheptulose 1,7-bisphosphate <=> Sedoheptulose 7-phosphate. Sedoheptulose 1,7-bisphosphate + H2O <=> Sedoheptulose 7-phosphate + Orthophosphate (R01845, EC 3.1.3.11, 3.1.3.37). Catalysed by fructose-1,6-bisphosphatase II / sedoheptulose-1,7-bisphosphatase: glpX.
Step 11: Sedoheptulose 7-phosphate + D-Glyceraldehyde 3-phosphate <=> D-Ribose 5-phosphate + D-Xylulose 5-phosphate (R01641, EC 2.2.1.1). Catalysed by transketolase: KR52_01830.
Step 12: D-Ribose 5-phosphate <=> D-Ribulose 5-phosphate (R01056, EC 5.3.1.6). Catalysed by ribose 5-phosphate isomerase A: KR52_05880.
Step 13: From the product of step 11: D-Xylulose 5-phosphate <=> D-Ribulose 5-phosphate. D-Ribulose 5-phosphate <=> D-Xylulose 5-phosphate (R01529, EC 5.1.3.1). Catalysed by ribulose-phosphate 3-epimerase: KR52_10425.
Step 14: D-Ribulose 5-phosphate <=> D-Ribulose 1,5-bisphosphate. ATP + D-Ribulose 5-phosphate <=> ADP + D-Ribulose 1,5-bisphosphate (R01523, EC 2.7.1.19). Catalysed by phosphoribulokinase: KR52_07020.

[Pentose phosphate pathway (Pentose phosphate cycle) (module M00004, complete in this genome)]
Step 1: beta-D-Glucose 6-phosphate <=> D-Glucono-1,5-lactone 6-phosphate. beta-D-Glucose 6-phosphate + NADP+ <=> D-Glucono-1,5-lactone 6-phosphate + NADPH + H+ (R02736, EC 1.1.1.363, 1.1.1.49). Catalysed by glucose-6-phosphate 1-dehydrogenase: KR52_06700. Alternatively: beta-D-Glucose 6-phosphate + NAD+ <=> D-Glucono-1,5-lactone 6-phosphate + NADH + H+ (R10907, EC 1.1.1.363). Catalysed by glucose-6-phosphate 1-dehydrogenase: KR52_06700.
Step 2: D-Glucono-1,5-lactone 6-phosphate <=> 6-Phospho-D-gluconate. D-Glucono-1,5-lactone 6-phosphate + H2O <=> 6-Phospho-D-gluconate (R02035, EC 3.1.1.31). Catalysed by 6-phosphogluconolactonase: KR52_10400.
Step 3: 6-Phospho-D-gluconate <=> D-Ribulose 5-phosphate. 6-Phospho-D-gluconate + NADP+ <=> D-Ribulose 5-phosphate + CO2 + NADPH + H+ (R01528, EC 1.1.1.44). Catalysed by 6-phosphogluconate dehydrogenase: KR52_10405. Alternatively: 6-Phospho-D-gluconate + NAD+ <=> D-Ribulose 5-phosphate + CO2 + NADH + H+ (R10221, EC 1.1.1.343). Catalysed by 6-phosphogluconate dehydrogenase: KR52_10405.
Step 4: D-Ribulose 5-phosphate <=> D-Xylulose 5-phosphate. Reaction R01529 (KR52_10425), as in step 13 of module M00165.
Step 5: From the product of step 3: D-Ribulose 5-phosphate <=> D-Ribose 5-phosphate. Reaction R01056 (KR52_05880), as in step 12 of module M00165.
Step 6: D-Ribose 5-phosphate + D-Xylulose 5-phosphate <=> Sedoheptulose 7-phosphate + D-Glyceraldehyde 3-phosphate. Reaction R01641 (KR52_01830), as in step 11 of module M00165.
Step 7: Sedoheptulose 7-phosphate + D-Glyceraldehyde 3-phosphate <=> D-Erythrose 4-phosphate + D-Fructose 6-phosphate. Reaction R08575 (KR52_13420), as in step 9 of module M00165.
Step 8: D-Erythrose 4-phosphate + D-Xylulose 5-phosphate <=> D-Fructose 6-phosphate + D-Glyceraldehyde 3-phosphate. Reaction R01067 (KR52_01830), as in step 7 of module M00165.
Step 9: D-Fructose 6-phosphate <=> alpha-D-Glucose 6-phosphate. alpha-D-Glucose 6-phosphate <=> D-Fructose 6-phosphate (R13199, EC 5.3.1.9). Catalysed by glucose-6-phosphate isomerase: pgi (KR52_09590).
Step 10: alpha-D-Glucose 6-phosphate <=> beta-D-Glucose 6-phosphate (R02739, EC 5.3.1.9). Catalysed by glucose-6-phosphate isomerase: pgi.

[Assimilatory sulfate reduction, sulfate => H2S (module M00176, complete in this genome)]
Step 1: Sulfate <=> Adenylyl sulfate. ATP + Sulfate <=> Diphosphate + Adenylyl sulfate (R00529, EC 2.7.7.4). Catalysed by sulfate adenylyltransferase: KR52_00945.
Step 2: Adenylyl sulfate <=> 3'-Phosphoadenylyl sulfate. ATP + Adenylyl sulfate <=> ADP + 3'-Phosphoadenylyl sulfate (R00509, EC 2.7.1.25). Catalysed by adenylylsulfate kinase: KR52_03985.
Step 3: 3'-Phosphoadenylyl sulfate <=> Sulfite. Thioredoxin + 3'-Phosphoadenylyl sulfate <=> Thioredoxin disulfide + Sulfite + Adenosine 3',5'-bisphosphate (R02021, EC 1.8.4.8). Catalysed by phosphoadenosine phosphosulfate reductase: KR52_04640.
Step 4: Sulfite <=> Hydrogen sulfide. Hydrogen sulfide + 6 Oxidized ferredoxin + 3 H2O <=> Sulfite + 6 Reduced ferredoxin + 6 H+ (R00859, EC 1.8.7.1). Catalysed by sulfite reductase (ferredoxin): KR52_10495.

[Assimilatory nitrate reduction, nitrate => ammonia (module M00531, complete in this genome)]
Step 1: Nitrate <=> Nitrite. Nitrite + H2O + 2 Oxidized ferredoxin <=> Nitrate + 2 Reduced ferredoxin (R00791, EC 1.7.7.2). Catalysed by ferredoxin-nitrate reductase: KR52_02750.
Step 2: Nitrite <=> Ammonia. Ammonia + 2 H2O + 6 Oxidized ferredoxin <=> Nitrite + 6 Reduced ferredoxin + 6 H+ (R00790, EC 1.7.7.1). Catalysed by ferredoxin-nitrite reductase: nirA (KR52_02680).

[Further reactions]
- Acetyl-CoA <=> Malonyl-CoA. ATP + Acetyl-CoA + HCO3- <=> ADP + Orthophosphate + Malonyl-CoA (R00742, EC 6.4.1.2). Catalysed by acetyl-CoA carboxylase, biotin carboxylase subunit: KR52_04845; acetyl-CoA carboxylase carboxyl transferase subunit alpha: KR52_13290; acetyl-CoA carboxylase carboxyl transferase subunit beta: KR52_07035; acetyl-CoA carboxylase biotin carboxyl carrier protein: KR52_02310.
- Succinate <=> Fumarate. Quinone + Succinate <=> Hydroquinone + Fumarate (R02164, EC 1.3.5.1). Catalysed by succinate dehydrogenase flavoprotein subunit: sdhA (KR52_05645); succinate dehydrogenase iron-sulfur subunit: KR52_05640; succinate dehydrogenase cytochrome b subunit: KR52_05650.
- Fumarate <=> (S)-Malate. (S)-Malate <=> Fumarate + H2O (R01082, EC 4.2.1.2). Catalysed by fumarate hydratase, class II: fumC (KR52_06060).
- Phosphoenolpyruvate <=> Oxaloacetate. Orthophosphate + Oxaloacetate <=> H2O + Phosphoenolpyruvate + CO2 (R00345, EC 4.1.1.31). Catalysed by phosphoenolpyruvate carboxylase: KR52_00445.
- 2-Oxoglutarate <=> Isocitrate. Isocitrate + NADP+ <=> 2-Oxoglutarate + CO2 + NADPH + H+ (R00267, EC 1.1.1.42). Catalysed by isocitrate dehydrogenase: KR52_01705.
- Isocitrate <=> cis-Aconitate. Isocitrate <=> cis-Aconitate + H2O (R01900, EC 4.2.1.3). Catalysed by aconitate hydratase 2 / 2-methylisocitrate dehydratase: KR52_02615.
- cis-Aconitate <=> Citrate. Citrate <=> cis-Aconitate + H2O (R01325, EC 4.2.1.3). Catalysed by aconitate hydratase 2 / 2-methylisocitrate dehydratase: KR52_02615.
- Oxaloacetate + Acetyl-CoA <=> Citrate. Citrate + CoA <=> Acetyl-CoA + H2O + Oxaloacetate (R00351, EC 2.3.3.5). Catalysed by 2-methylcitrate synthase: KR52_04025.
- Isocitrate <=> Oxalosuccinate. Isocitrate + NADP+ <=> Oxalosuccinate + NADPH + H+ (R01899, EC 1.1.1.42). Catalysed by isocitrate dehydrogenase: KR52_01705.
- Oxalosuccinate <=> 2-Oxoglutarate. Oxalosuccinate <=> 2-Oxoglutarate + CO2 (R00268, EC 1.1.1.42). Catalysed by isocitrate dehydrogenase: KR52_01705.
- Glycine <=> L-Serine. 5,10-Methylenetetrahydrofolate + Glycine + H2O <=> Tetrahydrofolate + L-Serine (R00945, EC 2.1.2.1). Catalysed by glycine hydroxymethyltransferase: KR52_01215.
- L-Serine <=> Hydroxypyruvate. L-Serine + Glyoxylate <=> Hydroxypyruvate + Glycine (R00588, EC 2.6.1.45). Catalysed by alanine-glyoxylate transaminase / serine-glyoxylate transaminase / serine-pyruvate transaminase: KR52_10595.
- 2-Phospho-D-glycerate <=> Phosphoenolpyruvate. 2-Phospho-D-glycerate <=> Phosphoenolpyruvate + H2O (R00658, EC 4.2.1.11). Catalysed by enolase 1/2/3: eno (KR52_03530).
- Acetate <=> Acetyl phosphate. ATP + Acetate <=> ADP + Acetyl phosphate (R00315, EC 2.7.2.1). Catalysed by acetate kinase: KR52_01765.
- Acetate <=> Acetyl-CoA. ATP + Acetate + CoA <=> AMP + Diphosphate + Acetyl-CoA (R00235, EC 6.2.1.1). Catalysed by acetyl-CoA synthetase: KR52_10940.
- 10-Formyltetrahydrofolate <=> 5,10-Methenyltetrahydrofolate. 5,10-Methenyltetrahydrofolate + H2O <=> 10-Formyltetrahydrofolate + H+ (R01655, EC 3.5.4.9). Catalysed by methylenetetrahydrofolate dehydrogenase (NADP+) / methenyltetrahydrofolate cyclohydrolase: KR52_06640.
- 5,10-Methenyltetrahydrofolate <=> 5,10-Methylenetetrahydrofolate. 5,10-Methylenetetrahydrofolate + NADP+ <=> 5,10-Methenyltetrahydrofolate + NADPH (R01220, EC 1.5.1.5). Catalysed by methylenetetrahydrofolate dehydrogenase (NADP+) / methenyltetrahydrofolate cyclohydrolase: KR52_06640.
- 5,10-Methylenetetrahydrofolate <=> 5-Methyltetrahydrofolate. 5-Methyltetrahydrofolate + NAD+ <=> 5,10-Methylenetetrahydrofolate + NADH + H+ (R07168, EC 1.5.1.54). Catalysed by methylenetetrahydrofolate reductase (NADH): KR52_04065.
- (2R)-O-Phospho-3-sulfolactate <=> (2R)-3-Sulfolactate. (2R)-O-Phospho-3-sulfolactate + H2O <=> (2R)-3-Sulfolactate + Orthophosphate (R05789, EC 3.1.3.71). Catalysed by 2-phosphosulfolactate phosphatase: KR52_10970.
- L-Aspartate <=> 4-Phospho-L-aspartate. ATP + L-Aspartate <=> ADP + 4-Phospho-L-aspartate (R00480, EC 2.7.2.4). Catalysed by aspartate kinase: KR52_02120.
- 4-Phospho-L-aspartate <=> L-Aspartate 4-semialdehyde. L-Aspartate 4-semialdehyde + Orthophosphate + NADP+ <=> 4-Phospho-L-aspartate + NADPH + H+ (R02291, EC 1.2.1.11). Catalysed by aspartate-semialdehyde dehydrogenase: KR52_02140.
- 2-Dehydro-3-deoxy-6-phospho-D-gluconate <=> Pyruvate + D-Glyceraldehyde 3-phosphate. 2-Dehydro-3-deoxy-6-phospho-D-gluconate <=> D-Glyceraldehyde 3-phosphate + Pyruvate (R05605, EC 4.1.2.14). Catalysed by 2-dehydro-3-deoxyphosphogluconate aldolase / (4S)-4-hydroxy-2-oxoglutarate aldolase: KR52_00935.
- (Z)-But-2-ene-1,2,3-tricarboxylate <=> (2S,3R)-3-Hydroxybutane-1,2,3-tricarboxylate. (2S,3R)-3-Hydroxybutane-1,2,3-tricarboxylate <=> (Z)-But-2-ene-1,2,3-tricarboxylate + H2O (R04425, EC 4.2.1.99). Catalysed by aconitate hydratase 2 / 2-methylisocitrate dehydratase: KR52_02615.
- (S)-Malate <=> Oxaloacetate. (S)-Malate + Quinone <=> Oxaloacetate + Hydroquinone (R00361, EC 1.1.5.4). Catalysed by malate dehydrogenase (quinone): KR52_13045.
- Acetaldehyde <=> Acetate. Acetaldehyde + NAD+ + H2O <=> Acetate + NADH + H+ (R00710, EC 1.2.1.3). Catalysed by aldehyde dehydrogenase (NAD+): KR52_14440.
- Glycolate <=> Glyoxylate. Glycolate + Oxygen <=> Glyoxylate + Hydrogen peroxide (R00475, EC 1.1.3.15). Catalysed by glycolate dehydrogenase FAD-linked subunit: KR52_13675; glycolate dehydrogenase FAD-binding subunit: KR52_01730; glycolate dehydrogenase iron-sulfur subunit: KR52_01720.
- Glycolate <=> Glyoxylate. Glycolate + Acceptor <=> Glyoxylate + Reduced acceptor (R00476, EC 1.1.99.14). Catalysed by glycolate dehydrogenase FAD-linked subunit: KR52_13675; glycolate dehydrogenase FAD-binding subunit: KR52_01730; glycolate dehydrogenase iron-sulfur subunit: KR52_01720.
- Pyruvate <=> Phosphoenolpyruvate. ATP + Pyruvate <=> ADP + Phosphoenolpyruvate (R00200, EC 2.7.1.40). Catalysed by pyruvate kinase: KR52_09255.
- Pyruvate <=> Acetyl-CoA. Pyruvate + CoA + NAD+ <=> Acetyl-CoA + CO2 + NADH + H+ (R00209, EC 1.2.1.104). Catalysed by pyruvate dehydrogenase E1 component subunit alpha: KR52_12530; pyruvate dehydrogenase E1 component subunit beta: KR52_10685; dihydrolipoyl dehydrogenase: KR52_12620; pyruvate dehydrogenase E2 component (dihydrolipoyllysine-residue acetyltransferase): KR52_06275.
- L-Glutamate <=> L-Glutamine. 2 L-Glutamate + 2 Oxidized ferredoxin <=> L-Glutamine + 2-Oxoglutarate + 2 Reduced ferredoxin + 2 H+ (R00021, EC 1.4.7.1). Catalysed by glutamate synthase (ferredoxin): KR52_00805.
- 2-Oxoglutarate <=> Succinyl-CoA. 2-Oxoglutarate + CoA + NAD+ <=> Succinyl-CoA + CO2 + NADH + H+ (R08549, EC 1.2.1.105). Catalysed by dihydrolipoyl dehydrogenase: KR52_12620.
- L-Glutamate <=> L-Glutamyl-tRNA(Glu). tRNA(Glu) + L-Glutamate + ATP <=> L-Glutamyl-tRNA(Glu) + Diphosphate + AMP (R05578, EC 6.1.1.17). Catalysed by glutamyl-tRNA synthetase: KR52_05620, KR52_13775.
- L-Glutamyl-tRNA(Glu) <=> (S)-4-Amino-5-oxopentanoate. L-Glutamyl-tRNA(Glu) + NADPH + H+ <=> (S)-4-Amino-5-oxopentanoate + tRNA(Glu) + NADP+ (R04109, EC 1.2.1.70). Catalysed by glutamyl-tRNA reductase: KR52_10415.
- (S)-4-Amino-5-oxopentanoate <=> 5-Aminolevulinate. 5-Aminolevulinate <=> (S)-4-Amino-5-oxopentanoate (R02272, EC 5.4.3.8). Catalysed by glutamate-1-semialdehyde 2,1-aminomutase: KR52_13680.
- 5-Aminolevulinate <=> Porphobilinogen. 2 5-Aminolevulinate <=> Porphobilinogen + 2 H2O (R00036, EC 4.2.1.24). Catalysed by porphobilinogen synthase: KR52_14380.
- Porphobilinogen <=> Hydroxymethylbilane. 4 Porphobilinogen + H2O <=> Hydroxymethylbilane + 4 Ammonia (R00084, EC 2.5.1.61). Catalysed by hydroxymethylbilane synthase: KR52_13555.
- Hydroxymethylbilane <=> Uroporphyrinogen III. Hydroxymethylbilane <=> Uroporphyrinogen III + H2O (R03165, EC 4.2.1.75). Catalysed by uroporphyrinogen-III synthase: KR52_04345.
- Uroporphyrinogen III <=> Precorrin 2. 2 S-Adenosyl-L-methionine + Uroporphyrinogen III <=> 2 S-Adenosyl-L-homocysteine + Precorrin 2 (R03194, EC 2.1.1.107). Catalysed by uroporphyrin-III C-methyltransferase: KR52_02695.
- 3-Phospho-D-glycerate <=> 3-Phosphonooxypyruvate. 3-Phospho-D-glycerate + NAD+ <=> 3-Phosphonooxypyruvate + NADH + H+ (R01513, EC 1.1.1.95). Catalysed by D-3-phosphoglycerate dehydrogenase / 2-oxoglutarate reductase: KR52_05335.
- D-Fructose 6-phosphate <=> D-Erythrose 4-phosphate. D-Fructose 6-phosphate + Orthophosphate <=> Acetyl phosphate + D-Erythrose 4-phosphate + H2O (R00761, EC 4.1.2.22). Catalysed by xylulose-5-phosphate/fructose-6-phosphate phosphoketolase: KR52_01755.
- D-Ribose 5-phosphate <=> 5-Phospho-alpha-D-ribose 1-diphosphate. ATP + D-Ribose 5-phosphate <=> AMP + 5-Phospho-alpha-D-ribose 1-diphosphate (R01049, EC 2.7.6.1). Catalysed by ribose-phosphate pyrophosphokinase: KR52_08180.
- L-Serine <=> O-Acetyl-L-serine. L-Serine + Acetyl-CoA <=> O-Acetyl-L-serine + CoA (R00586, EC 2.3.1.30). Catalysed by serine O-acetyltransferase: KR52_02055.
- Hydrogen sulfide + O-Acetyl-L-serine <=> Acetate + L-Cysteine. O-Acetyl-L-serine + Hydrogen sulfide <=> L-Cysteine + Acetate (R00897, EC 2.5.1.47). Catalysed by cysteine synthase: KR52_04280, KR52_06285.
- L-Serine <=> 5,10-Methylenetetrahydromethanopterin. L-Serine + 5,6,7,8-Tetrahydromethanopterin <=> 5,10-Methylenetetrahydromethanopterin + Glycine + H2O (R09099, EC 2.1.2.1). Catalysed by glycine hydroxymethyltransferase: KR52_01215.
- 2-Phospho-D-glycerate <=> 3-Phospho-D-glycerate (R01518, EC 5.4.2.12). Catalysed by 2,3-bisphosphoglycerate-independent phosphoglycerate mutase: KR52_05260.
- alpha-D-Glucose 6-phosphate <=> beta-D-Fructose 6-phosphate (R02740, EC 5.3.1.9). Catalysed by glucose-6-phosphate isomerase: pgi.
- 4-Hydroxybenzoate <=> Phenol. 4-Hydroxybenzoate <=> Phenol + CO2 (R01238, EC 4.1.1.61). Catalysed by flavin prenyltransferase: KR52_09930.
- S-Formylglutathione <=> Formate. S-Formylglutathione + H2O <=> Formate + Glutathione (R00527, EC 3.1.2.12). Catalysed by S-formylglutathione hydrolase: KR52_11335.
- L-Aspartate 4-semialdehyde <=> (2S,4S)-4-Hydroxy-2,3,4,5-tetrahydrodipicolinate. L-Aspartate 4-semialdehyde + Pyruvate <=> (2S,4S)-4-Hydroxy-2,3,4,5-tetrahydrodipicolinate + H2O (R10147, EC 4.3.3.7). Catalysed by 4-hydroxy-tetrahydrodipicolinate synthase: KR52_02135.
- L-2,4-Diaminobutanoate <=> 1,3-Diaminopropane. L-2,4-Diaminobutanoate <=> 1,3-Diaminopropane + CO2 (R07650, EC 4.1.1.86). Catalysed by L-2,4-diaminobutyrate decarboxylase: KR52_10585.
- Urea <=> HCO3- + Ammonia. Urea + 2 H2O <=> HCO3- + 2 Ammonia (R13420, EC 3.5.1.5). Catalysed by urease subunit alpha: ureC (KR52_02840); urease subunit beta: ureB (KR52_02845); urease subunit gamma: ureA (KR52_02850).
- Ammonia <=> L-Glutamine. ATP + L-Glutamate + Ammonia <=> ADP + Orthophosphate + L-Glutamine (R00253, EC 6.3.1.2). Catalysed by glutamine synthetase: KR52_10605, KR52_11440.
- Sulfate <=> Adenylyl sulfate. ADP + Sulfate <=> Orthophosphate + Adenylyl sulfate (R00530, EC 2.7.7.5). Catalysed by sulfate adenylyltransferase (ADP) / ATP adenylyltransferase: KR52_09745.
- 3'-Phosphoadenylyl sulfate <=> Adenylyl sulfate. 3'-Phosphoadenylyl sulfate + H2O <=> Adenylyl sulfate + Orthophosphate (R00508, EC 3.1.3.7). Catalysed by 3'(2'), 5'-bisphosphate nucleotidase: KR52_14155.
- O-Succinyl-L-homoserine + Hydrogen sulfide <=> L-Homocysteine + Succinate (R01288, EC 2.5.1.48). Catalysed by cystathionine gamma-synthase: KR52_06290.
- D-Glucose 1-phosphate <=> UDP-glucose. UTP + D-Glucose 1-phosphate <=> Diphosphate + UDP-glucose (R00289, EC 2.7.7.9). Catalysed by UTP---glucose-1-phosphate uridylyltransferase: KR52_04070.
- UDP-glucose <=> UDP-glucuronate. UDP-glucose + H2O + 2 NAD+ <=> UDP-glucuronate + 2 NADH + 2 H+ (R00286, EC 1.1.1.22). Catalysed by UDPglucose 6-dehydrogenase: KR52_01565.
- D-Fructose 1-phosphate <=> Glycerone phosphate. D-Fructose 1-phosphate <=> Glycerone phosphate + D-Glyceraldehyde (R02568, EC 4.1.2.13). Catalysed by fructose-bisphosphate aldolase, class I: KR52_07050; fructose-bisphosphate aldolase, class II: KR52_07055.
- beta-D-Glucose <=> D-Glucono-1,5-lactone. beta-D-Glucose + NAD+ <=> D-Glucono-1,5-lactone + NADH + H+ (R01520, EC 1.1.1.47). Catalysed by glucose 1-dehydrogenase: KR52_12120.
- beta-D-Glucose <=> D-Glucono-1,5-lactone. beta-D-Glucose + NADP+ <=> D-Glucono-1,5-lactone + NADPH + H+ (R01521, EC 1.1.1.47). Catalysed by glucose 1-dehydrogenase: KR52_12120.
- beta-D-Glucose <=> beta-D-Glucose 6-phosphate. ATP + beta-D-Glucose <=> ADP + beta-D-Glucose 6-phosphate (R01600, EC 2.7.1.2). Catalysed by glucokinase: KR52_11880; glucokinase: KR52_11915.
- alpha-D-Glucose <=> alpha-D-Glucose 6-phosphate. ATP + alpha-D-Glucose <=> ADP + alpha-D-Glucose 6-phosphate (R01786, EC 2.7.1.2). Catalysed by glucokinase: KR52_11880; glucokinase: KR52_11915.
- D-Glucose 1-phosphate <=> alpha-D-Glucose 6-phosphate (R00959, EC 5.4.2.2). Catalysed by phosphoglucomutase: KR52_04685.
- Benzoyl phosphate <=> Benzoate. Benzoyl phosphate + H2O <=> Benzoate + Orthophosphate (R01421, EC 3.6.1.7). Catalysed by acylphosphatase: KR52_06685.
- Pyridoxine <=> Pyridoxal. Pyridoxine + NADP+ <=> Pyridoxal + NADPH + H+ (R01708, EC 1.1.1.65). Catalysed by pyridoxine 4-dehydrogenase: KR52_00360.
- Pyridoxamine <=> Pyridoxal. Pyridoxamine + H2O + Oxygen <=> Pyridoxal + Ammonia + Hydrogen peroxide (R01710, EC 1.4.3.5). Catalysed by pyridoxamine 5'-phosphate oxidase: KR52_07575.
- Pyridoxine <=> Pyridoxal. Pyridoxine + Oxygen <=> Pyridoxal + Hydrogen peroxide (R01711, EC 1.4.3.5). Catalysed by pyridoxamine 5'-phosphate oxidase: KR52_07575.
- L-Homoserine <=> O-Phospho-L-homoserine. ATP + L-Homoserine <=> ADP + O-Phospho-L-homoserine (R01771, EC 2.7.1.39). Catalysed by homoserine kinase: KR52_11885.
- O-Phospho-L-homoserine <=> L-Threonine. O-Phospho-L-homoserine + H2O <=> L-Threonine + Orthophosphate (R01466, EC 4.2.3.1). Catalysed by threonine synthase: KR52_02470.
- L-Homoserine <=> L-Aspartate 4-semialdehyde. L-Homoserine + NAD+ <=> L-Aspartate 4-semialdehyde + NADH + H+ (R01773, EC 1.1.1.3). Catalysed by homoserine dehydrogenase: KR52_06490.
- L-Homoserine <=> L-Aspartate 4-semialdehyde. L-Homoserine + NADP+ <=> L-Aspartate 4-semialdehyde + NADPH + H+ (R01775, EC 1.1.1.3). Catalysed by homoserine dehydrogenase: KR52_06490.
- L-Homoserine <=> O-Succinyl-L-homoserine. Succinyl-CoA + L-Homoserine <=> CoA + O-Succinyl-L-homoserine (R01777, EC 2.3.1.46). Catalysed by homoserine O-succinyltransferase/O-acetyltransferase: KR52_07450.
- LL-2,6-Diaminoheptanedioate <=> meso-2,6-Diaminoheptanedioate (R02735, EC 5.1.1.7). Catalysed by diaminopimelate epimerase: KR52_09635.
- meso-2,6-Diaminoheptanedioate <=> L-Lysine. meso-2,6-Diaminoheptanedioate <=> L-Lysine + CO2 (R00451, EC 4.1.1.20). Catalysed by diaminopimelate decarboxylase: KR52_08075.
- L-Fuculose 1-phosphate <=> (S)-Lactaldehyde + Glycerone phosphate. L-Fuculose 1-phosphate <=> Glycerone phosphate + (S)-Lactaldehyde (R02262, EC 4.1.2.17). Catalysed by L-fuculose-phosphate aldolase: KR52_01685.
- 2,3,4,5-Tetrahydrodipicolinate <=> (2S,4S)-4-Hydroxy-2,3,4,5-tetrahydrodipicolinate. 2,3,4,5-Tetrahydrodipicolinate + NAD+ + H2O <=> (2S,4S)-4-Hydroxy-2,3,4,5-tetrahydrodipicolinate + NADH + H+ (R04198, EC 1.17.1.8). Catalysed by 4-hydroxy-tetrahydrodipicolinate reductase: KR52_07195.
- 2,3,4,5-Tetrahydrodipicolinate <=> (2S,4S)-4-Hydroxy-2,3,4,5-tetrahydrodipicolinate. 2,3,4,5-Tetrahydrodipicolinate + NADP+ + H2O <=> (2S,4S)-4-Hydroxy-2,3,4,5-tetrahydrodipicolinate + NADPH + H+ (R04199, EC 1.17.1.8). Catalysed by 4-hydroxy-tetrahydrodipicolinate reductase: KR52_07195.
- Protoanemonin <=> cis-Acetylacrylate. Protoanemonin + H2O <=> cis-Acetylacrylate (R05510, EC 3.1.1.45). Catalysed by carboxymethylenebutenolidase: KR52_02045.
- N-Succinyl-LL-2,6-diaminoheptanedioate <=> N-Succinyl-2-L-amino-6-oxoheptanedioate. N-Succinyl-LL-2,6-diaminoheptanedioate + 2-Oxoglutarate <=> N-Succinyl-2-L-amino-6-oxoheptanedioate + L-Glutamate (R04475, EC 2.6.1.17). Catalysed by acetylornithine/N-succinyldiaminopimelate aminotransferase: argD (KR52_12650).
- cis-4-Carboxymethylenebut-2-en-4-olide <=> 2-Maleylacetate. cis-4-Carboxymethylenebut-2-en-4-olide + H2O <=> 2-Maleylacetate (R03893, EC 3.1.1.45). Catalysed by carboxymethylenebutenolidase: KR52_02045.
- Chloroacetaldehyde <=> Chloroacetic acid. Chloroacetaldehyde + NAD+ + H2O <=> Chloroacetic acid + NADH + H+ (R05286, EC 1.2.1.3). Catalysed by aldehyde dehydrogenase (NAD+): KR52_14440.
- trans-3-Chloroallyl aldehyde <=> trans-3-Chloroacrylic acid. trans-3-Chloroallyl aldehyde + H2O <=> trans-3-Chloroacrylic acid + 2 H+ (R05237, EC 1.2.1.3). Catalysed by aldehyde dehydrogenase (NAD+): KR52_14440.
- cis-3-Chloroallyl aldehyde <=> cis-3-Chloroacrylic acid. cis-3-Chloroallyl aldehyde + H2O <=> cis-3-Chloroacrylic acid + 2 H+ (R05238, EC 1.2.1.3). Catalysed by aldehyde dehydrogenase (NAD+): KR52_14440.
- cis-2-Chloro-4-carboxymethylenebut-2-en-1,4-olide <=> 2-Chloromaleylacetate. cis-2-Chloro-4-carboxymethylenebut-2-en-1,4-olide + H2O <=> 2-Chloromaleylacetate (R05511, EC 3.1.1.45). Catalysed by carboxymethylenebutenolidase: KR52_02045.
- trans-4-Carboxymethylenebut-2-en-4-olide <=> 2-Maleylacetate. trans-4-Carboxymethylenebut-2-en-4-olide + H2O <=> 2-Maleylacetate (R06838, EC 3.1.1.45). Catalysed by carboxymethylenebutenolidase: KR52_02045.
- 2,5-Dichloro-carboxymethylenebut-2-en-4-olide <=> 2,5-Dichloro-4-oxohex-2-enedioate. 2,5-Dichloro-carboxymethylenebut-2-en-4-olide + H2O <=> 2,5-Dichloro-4-oxohex-2-enedioate (R06835, EC 3.1.1.45). Catalysed by carboxymethylenebutenolidase: KR52_02045.
- 5-Fluoromuconolactone <=> 2-Maleylacetate. 5-Fluoromuconolactone + H2O <=> 2-Maleylacetate + Hydrofluoric acid (R08120, EC 3.1.1.45). Catalysed by carboxymethylenebutenolidase: KR52_02045.
- 4-Fluoromuconolactone <=> 2-Maleylacetate. 4-Fluoromuconolactone + H2O <=> 2-Maleylacetate + Hydrofluoric acid (R08121, EC 3.1.1.45). Catalysed by carboxymethylenebutenolidase: KR52_02045.
- 2,3,5-Trichlorodienelactone <=> 2,3,5-Trichloromaleylacetate. 2,3,5-Trichlorodienelactone + H2O <=> 2,3,5-Trichloromaleylacetate (R09136, EC 3.1.1.45). Catalysed by carboxymethylenebutenolidase: KR52_02045.
- 3-Chloro-2-methyldienelactone <=> 3-Chloro-2-methylmaleylacetate. 3-Chloro-2-methyldienelactone + H2O <=> 3-Chloro-2-methylmaleylacetate (R09220, EC 3.1.1.45). Catalysed by carboxymethylenebutenolidase: KR52_02045.
- 2-Chloro-5-methyl-cis-dienelactone <=> 2-Chloro-5-methylmaleylacetate. 2-Chloro-5-methyl-cis-dienelactone + H2O <=> 2-Chloro-5-methylmaleylacetate (R09222, EC 3.1.1.45). Catalysed by carboxymethylenebutenolidase: KR52_02045.

[Modules complete in this genome]
- Pentose phosphate pathway (Pentose phosphate cycle) (M00004)
- Pentose phosphate pathway, oxidative phase, glucose-6P => ribulose-5P (M00006)
- Pentose phosphate pathway, non-oxidative phase, fructose-6P => ribose-5P (M00007)
- Assimilatory sulfate reduction, sulfate => H2S (M00176)
- Assimilatory nitrate reduction, nitrate => ammonia (M00531)
- Reductive pentose phosphate cycle (Calvin cycle) (M00165)

[Related pathways]
- Glycolysis / Gluconeogenesis; Citrate cycle (TCA cycle); Pentose phosphate pathway; Fructose and mannose metabolism; Ascorbate and aldarate metabolism; Purine metabolism; Glycine, serine and threonine metabolism; Lysine biosynthesis; Lysine degradation; Tyrosine metabolism; Phenylalanine metabolism; Chlorocyclohexane and chlorobenzene degradation; Fluorobenzoate degradation; Inositol phosphate metabolism; Pyruvate metabolism; Toluene degradation; Chloroalkane and chloroalkene degradation; Aminobenzoate degradation; Glyoxylate and dicarboxylate metabolism; Methane metabolism; Carbon fixation in photosynthetic organisms; Vitamin B6 metabolism; Nicotinate and nicotinamide metabolism; Nitrogen metabolism; Sulfur metabolism
